Transport, extracellular in Bacillus subtilis subsp. subtilis str. 168
Subsystem of PaH2_transposed_filled_constrained (YahyaFarooqi/AntiGEM), a genome-scale metabolic model of Bacillus subtilis subsp. subtilis str. 168. It holds 8 reactions and 4 genes.
The model file names no subsystems; reactions are grouped by the subsystem or pathway that their identifiers have in BiGG, VMH, KEGG or MetaCyc, so a group may be only a fragment of its pathway.

1. Acetate reversible transport via proton symport
   Acetate [cytosol] + H+ [cytosol] -> Acetate [extracellular space] + H+ [extracellular space]
   MetaNetX MNXR95429

2. CO2 transporter via diffusion
   CO2 [cytosol] -> CO2 [extracellular space]
   MetaNetX MNXR96810

3. Glycine reversible transport via proton symport
   Glycine [extracellular space] + H+ [extracellular space] -> Glycine [cytosol] + H+ [cytosol]
   Rhea 28901, 28902; MetaNetX MNXR100368 Closed in the default model.

4. H2O transport via diffusion
   H2O [cytosol] -> H2O [extracellular space]
   Rhea 29668, 29669; MetaNetX MNXR98641

5. Glycolate transport via proton symport, reversible
   Glycolate [cytosol] + H+ [cytosol] -> Glycolate [extracellular space] + H+ [extracellular space]
   Genes: lctP [BSU03060] or lutP [BSU34190]
   Rhea 29414, 29413; MetaNetX MNXR100334

6. O2 transport  diffusion
   O2 [extracellular space] -> O2 [cytosol]
   MetaNetX MNXR102090

7. Ammonia reversible transport
   Ammonium [cytosol] -> Ammonium [extracellular space]
   Genes: amtB [BSU36510]
   Rhea 28749, 28748; MetaNetX MNXR101950

8. Phosphate reversible transport via symport
   H+ [extracellular space] + Phosphate [extracellular space] -> H+ [cytosol] + Phosphate [cytosol]
   Genes: pitB [BSU12840]
   Rhea 29939, 29941; MetaNetX MNXR102872

Genes: lctP, lutP, amtB, pitB